Francisella_tularensis_subsp._novicida_U112_SEED_model (yw595/SEED): Methionine Biosynthesis
Organism: Francisella tularensis subsp. novicida U112
5 reactions and 5 genes.

- NADP + L-Homoserine ⇌ NADPH + H+ + L-Aspartate4-semialdehyde in the cytosol. L-Homoserine:NADP+ oxidoreductase (EC 1.1.1.3), encoded by peg.517.
- ATP + L-Homoserine ⇌ ADP + O-Phospho-L-homoserine in the cytosol. ATP:L-homoserine O-phosphotransferase (EC 2.7.1.39), encoded by peg.518.
- H2O + S-Adenosyl-homocysteine ⇌ Adenine + S-Ribosylhomocysteine in the cytosol. S-Adenosyl-L-homocysteine homocysteinylribohydrolase (EC 3.2.2.9), encoded by peg.487.
- H2O + ATP + L-Methionine → Phosphate + PPi + S-Adenosyl-L-methionine in the cytosol. ATP:L-methione S-adenosyltransferase (EC 2.5.1.6), encoded by peg.1533.
- L-Serine + Homocysteine ⇌ H2O + Cystathionine in the cytosol. L-Serine hydro-lyase (adding homocysteine) (EC 4.2.1.22), encoded by peg.1283.